Pyruvate metabolism in an organism or community that the file does not name
Subsystem of NP_bin_38_pep (JianfengLiu1/Biohydrogen_GEMs_iMeta), a genome-scale metabolic model of an organism or community that the file does not name. It holds 3 reactions and 2 genes.
The model file names no subsystems; reactions are grouped by the subsystem or pathway that their identifiers have in BiGG, VMH, KEGG or MetaCyc, so a group may be only a fragment of its pathway.

- Acetaldehyde + Coenzyme A + Nicotinamide adenine dinucleotide ⇌ Acetyl-CoA + H+ + Nicotinamide adenine dinucleotide - reduced in the cytosol. Acetaldehyde dehydrogenase (acetylating) (EC 1.2.1.10), encoded by NP_bin_38_GM000548. Rhea 23288, 23289; KEGG R00228; MetaNetX MNXR95210.
- Acetate + ATP ⇌ Acetyl phosphate + ADP in the cytosol. Acetate kinase (EC 2.7.2.1, 2.7.2.15), encoded by NP_bin_38_GM000512. Rhea 11352, 11353; KEGG R00315; MetaNetX MNXR95269.
- Coenzyme A + Pyruvate → Acetyl-CoA + Formate in the cytosol. Pyruvate formate lyase (EC 2.3.1.54), no gene assigned. Rhea 11844, 11845; KEGG R00212; MetaNetX MNXR102514.